Cardiolipin Biosynthesis CL(11:0/11:0/11:0/i-20:0) (PW184139)

Organism: Homo sapiens
Category: Metabolic

Reactions among these elements
1. Dihydroxyacetone phosphate + NADH => Glycerol 3-phosphate + NAD; catalysed by Glycerol-3-phosphate dehydrogenase [NAD(+)], cytoplasmic (GPD1)

Proteins
Glycerol-3-phosphate dehydrogenase [NAD(+)], cytoplasmic (GPD1, P21695); 1-Acyl-sn-glycerol-3-phosphate acyltransferase epsilon (AGPAT5, Q9NUQ2); Phosphatidate cytidylyltransferase 2 (CDS2, O95674); CDP-diacylglycerol--glycerol-3-phosphate 3-phosphatidyltransferase, mitochondrial (PGS1, Q32NB8); Phosphatidylglycerophosphatase and protein-tyrosine phosphatase 1 (PTPMT1, Q8WUK0); Cardiolipin synthase (CRLS1, Q9UJA2); Glycerol-3-phosphate acyltransferase

Genes in the diagram
GPAM

Metabolites
Coenzyme A; Cytidine monophosphate; Cytidine triphosphate; Dihydroxyacetone phosphate; Glycerol 3-phosphate; Hydrogen Ion; NAD; NADH; PG(16:0/16:0); Phosphate; Pyrophosphate; Undecanoyl-CoA; Water

Description
Cardiolipin (CL) is an important component of the inner mitochondrial membrane where it constitutes about 20% of the total lipid composition. It is essential for the optimal function of numerous enzymes that are involved in mitochondrial energy metabolism (Wikipedia). Cardiolipin biosynthesis occurs mainly in the mitochondria, but there also exists an alternative synthesis route for CDP-diacylglycerol that takes place in the endoplasmic reticulum. This second route may supplement this pathway. All membrane-localized enzymes are coloured dark green in the image. First, dihydroxyacetone phosphate (or glycerone phosphate) from glycolysis is used by the cytosolic enzyme glycerol-3-phosphate dehydrogenase [NAD(+)] to synthesize sn-glycerol 3-phosphate. Second, the mitochondrial outer membrane enzyme glycerol-3-phosphate acyltransferase esterifies an acyl-group to the sn-1 position of sn-glycerol 3-phosphate to form 1-acyl-sn-glycerol 3-phosphate (lysophosphatidic acid or LPA). Third, the enzyme 1-acyl-sn-glycerol-3-phosphate acyltransferase converts LPA into phosphatidic acid (PA or 1,2-diacyl-sn-glycerol 3-phosphate) by esterifying an acyl-group to the sn-2 position of the glycerol backbone. PA is then transferred to the inner mitochondrial membrane to continue cardiolipin synthesis. Fourth, magnesium-dependent phosphatidate cytidylyltransferase catalyzes the conversion of PA into CDP-diacylglycerol. Fifth, CDP-diacylglycerol--glycerol-3-phosphate 3-phosphatidyltransferase synthesizes phosphatidylglycerophosphate (PGP). Sixth, phosphatidylglycerophosphatase and protein-tyrosine phosphatase dephosphorylates PGP to form phosphatidylglycerol (PG). Last, cardiolipin synthase catalyzes the synthesis of cardiolipin by transferring a phosphatidyl group from a second CDP-diacylglycerol to PG. It requires a divalent metal cation cofactor.

References
PMID 16678169, PMID 21173190, PMID 22409430, PMID 18238778, PMID 16460752